One subsystem of Tissue (WalhoutLab/eFPA), a genome-scale metabolic model of an organism or community that the file does not name: 86 reactions and 76 genes.

reaction | equation | compartment | EC | gene rule | PMID
RC02918_I | ATP + tRNA(Tyr) + L-Tyrosine → L-Tyrosyl-tRNA(Tyr) + Diphosphate + AMP | cytosol | 6.1.1.1 | yars-1_I or yars-2_I | -
RC02918_X | ATP + tRNA(Tyr) + L-Tyrosine → L-Tyrosyl-tRNA(Tyr) + Diphosphate + AMP | cytosol | 6.1.1.1 | yars-1_X or yars-2_X | -
RC03038_I | ATP + tRNA(Ala) + L-Alanine → L-Alanyl-tRNA(Ala) + Diphosphate + AMP | cytosol | 6.1.1.7 | aars-2_I | -
RC03038_X | ATP + tRNA(Ala) + L-Alanine → L-Alanyl-tRNA(Ala) + Diphosphate + AMP | cytosol | 6.1.1.7 | aars-2_X | -
RC03646_I | ATP + tRNA(Arg) + L-Arginine → L-Arginyl-tRNA(Arg) + Diphosphate + AMP | cytosol | 6.1.1.19 | rars-1_I | -
RC03646_X | ATP + tRNA(Arg) + L-Arginine → L-Arginyl-tRNA(Arg) + Diphosphate + AMP | cytosol | 6.1.1.19 | rars-1_X | -
RC03648_I | ATP + tRNA(Asn) + L-Asparagine → L-Asparaginyl-tRNA(Asn) + Diphosphate + AMP | cytosol | 6.1.1.22 | nars-1_I | -
RC03648_X | ATP + tRNA(Asn) + L-Asparagine → L-Asparaginyl-tRNA(Asn) + Diphosphate + AMP | cytosol | 6.1.1.22 | nars-1_X | -
RC03650_I | ATP + tRNA(Cys) + L-Cysteine → L-Cysteinyl-tRNA(Cys) + Diphosphate + AMP | cytosol | 6.1.1.16 | cars-1_I | -
RC03650_X | ATP + tRNA(Cys) + L-Cysteine → L-Cysteinyl-tRNA(Cys) + Diphosphate + AMP | cytosol | 6.1.1.16 | cars-1_X | -
RC03652_I | ATP + tRNA(Gln) + L-Glutamine → L-Glutaminyl-tRNA(Gln) + Diphosphate + AMP | cytosol | 6.1.1.18 | qars-1_I | -
RC03652_X | ATP + tRNA(Gln) + L-Glutamine → L-Glutaminyl-tRNA(Gln) + Diphosphate + AMP | cytosol | 6.1.1.18 | qars-1_X | -
RC03654_I | ATP + tRNA(Gly) + Glycine → Glycyl-tRNA(Gly) + Diphosphate + AMP | cytosol | 6.1.1.14 | gars-1_I | -
RC03654_X | ATP + tRNA(Gly) + Glycine → Glycyl-tRNA(Gly) + Diphosphate + AMP | cytosol | 6.1.1.14 | gars-1_X | -
RC03655_I | ATP + tRNA(His) + L-Histidine → L-Histidyl-tRNA(His) + Diphosphate + AMP | cytosol | 6.1.1.21 | hars-1_I | -
RC03655_X | ATP + tRNA(His) + L-Histidine → L-Histidyl-tRNA(His) + Diphosphate + AMP | cytosol | 6.1.1.21 | hars-1_X | -
RC03656_I | ATP + tRNA(Ile) + L-Isoleucine → L-Isoleucyl-tRNA(Ile) + Diphosphate + AMP | cytosol | 6.1.1.5 | iars-1_I | -
RC03656_X | ATP + tRNA(Ile) + L-Isoleucine → L-Isoleucyl-tRNA(Ile) + Diphosphate + AMP | cytosol | 6.1.1.5 | iars-1_X | -
RC03657_I | ATP + tRNA(Leu) + L-Leucine → L-Leucyl-tRNA(Leu) + Diphosphate + AMP | cytosol | 6.1.1.4 | lars-1_I | -
RC03657_X | ATP + tRNA(Leu) + L-Leucine → L-Leucyl-tRNA(Leu) + Diphosphate + AMP | cytosol | 6.1.1.4 | lars-1_X | -
RC03658_I | ATP + tRNA(Lys) + L-Lysine → L-Lysine-tRNA (Lys) + Diphosphate + AMP | cytosol | 6.1.1.6 | kars-1_I | -
RC03658_X | ATP + tRNA(Lys) + L-Lysine → L-Lysine-tRNA (Lys) + Diphosphate + AMP | cytosol | 6.1.1.6 | kars-1_X | -
RC03659_I | ATP + tRNA(Met) + L-Methionine → L-Methionyl-tRNA (Met) + Diphosphate + AMP | cytosol | 6.1.1.10 | mars-1_I or Y105E8A.20_I | -
RC03659_X | ATP + tRNA(Met) + L-Methionine → L-Methionyl-tRNA (Met) + Diphosphate + AMP | cytosol | 6.1.1.10 | mars-1_X or Y105E8A.20_X | -
RC03660_I | ATP + tRNA(Phe) + L-Phenylalanine → L-Phenylalanyl-tRNA(Phe) + Diphosphate + AMP | cytosol | 6.1.1.20 | fars-1_I and fars-3_I | -
RC03660_X | ATP + tRNA(Phe) + L-Phenylalanine → L-Phenylalanyl-tRNA(Phe) + Diphosphate + AMP | cytosol | 6.1.1.20 | fars-1_X and fars-3_X | -
RC03661_I | ATP + tRNA(Pro) + L-Proline → L-Prolyl-tRNA(Pro) + Diphosphate + AMP | cytosol | 6.1.1.15 | pars-1_I | -
RC03661_X | ATP + tRNA(Pro) + L-Proline → L-Prolyl-tRNA(Pro) + Diphosphate + AMP | cytosol | 6.1.1.15 | pars-1_X | -
RC03662_I | ATP + tRNA(Ser) + L-Serine → L-Seryl-tRNA(Ser) + Diphosphate + AMP | cytosol | 6.1.1.11 | sars-1_I | -
RC03662_X | ATP + tRNA(Ser) + L-Serine → L-Seryl-tRNA(Ser) + Diphosphate + AMP | cytosol | 6.1.1.11 | sars-1_X | -
RC03663_I | ATP + tRNA(Thr) + L-Threonine → L-Threonyl-tRNA(Thr) + Diphosphate + AMP | cytosol | 6.1.1.3 | tars-1_I | -
RC03663_X | ATP + tRNA(Thr) + L-Threonine → L-Threonyl-tRNA(Thr) + Diphosphate + AMP | cytosol | 6.1.1.3 | tars-1_X | -
RC03664_I | ATP + tRNA(Trp) + L-Tryptophan → L-Tryptophanyl-tRNA(Trp) + Diphosphate + AMP | cytosol | 6.1.1.2 | wars-1_I | -
RC03664_X | ATP + tRNA(Trp) + L-Tryptophan → L-Tryptophanyl-tRNA(Trp) + Diphosphate + AMP | cytosol | 6.1.1.2 | wars-1_X | -
RC03665_I | ATP + tRNA(Val) + L-Valine → L-Valyl-tRNA(Val) + Diphosphate + AMP | cytosol | 6.1.1.9 | glp-4_I | -
RC03665_X | ATP + tRNA(Val) + L-Valine → L-Valyl-tRNA(Val) + Diphosphate + AMP | cytosol | 6.1.1.9 | glp-4_X | -
RC05577_I | ATP + tRNA(Asp) + L-Aspartate → L-Aspartyl-tRNA(Asp) + Diphosphate + AMP | cytosol | 6.1.1.12 | dars-1_I | -
RC05577_X | ATP + tRNA(Asp) + L-Aspartate → L-Aspartyl-tRNA(Asp) + Diphosphate + AMP | cytosol | 6.1.1.12 | dars-1_X | -
RC05578_I | ATP + tRNA (Glu) + L-Glutamate → L-Glutamyl-tRNA(Glu) + Diphosphate + AMP | cytosol | 6.1.1.17 | ears-1_I | -
RC05578_X | ATP + tRNA (Glu) + L-Glutamate → L-Glutamyl-tRNA(Glu) + Diphosphate + AMP | cytosol | 6.1.1.17 | ears-1_X | -
RC08218_I | ATP + L-Serine + tRNA(Sec) → Diphosphate + AMP + L-Seryl-tRNA(Sec) | cytosol | 6.1.1.11 | sars-1_I | -
RC08218_X | ATP + tRNA(Sec) + L-Serine → Diphosphate + AMP + L-Seryl-tRNA(Sec) | cytosol | 6.1.1.11 | sars-1_X | -
RCC0181_I | ATP + tRNA(Sec) + Selenocysteine → Diphosphate + AMP + L-Selenocysteinyl-tRNA(Sec) | cytosol | 6.1.1.11 | sars-1_I | -
RCC0181_X | ATP + tRNA(Sec) + Selenocysteine → Diphosphate + L-Selenocysteinyl-tRNA(Sec) + AMP | cytosol | 6.1.1.11 | sars-1_X | -
RM02918_I | ATP + tRNA(Tyr) + L-Tyrosine → L-Tyrosyl-tRNA(Tyr) + Diphosphate + AMP | mitochondrion | 6.1.1.1 | yars-2_I | -
RM02918_X | ATP + tRNA(Tyr) + L-Tyrosine → L-Tyrosyl-tRNA(Tyr) + Diphosphate + AMP | mitochondrion | 6.1.1.1 | yars-2_X | -
RM03038_I | ATP + tRNA(Ala) + L-Alanine → L-Alanyl-tRNA(Ala) + Diphosphate + AMP | mitochondrion | 6.1.1.7 | aars-1_I | -
RM03038_X | ATP + tRNA(Ala) + L-Alanine → L-Alanyl-tRNA(Ala) + Diphosphate + AMP | mitochondrion | 6.1.1.7 | aars-1_X | -
RM03646_I | ATP + tRNA(Arg) + L-Arginine → L-Arginyl-tRNA(Arg) + Diphosphate + AMP | mitochondrion | 6.1.1.19 | rars-2_I | -
RM03646_X | ATP + tRNA(Arg) + L-Arginine → L-Arginyl-tRNA(Arg) + Diphosphate + AMP | mitochondrion | 6.1.1.19 | rars-2_X | -
RM03648_I | ATP + tRNA(Asn) + L-Asparagine → L-Asparaginyl-tRNA(Asn) + Diphosphate + AMP | mitochondrion | 6.1.1.22 | nars-2_I | -
RM03648_X | ATP + tRNA(Asn) + L-Asparagine → L-Asparaginyl-tRNA(Asn) + Diphosphate + AMP | mitochondrion | 6.1.1.22 | nars-2_X | -
RM03650_I | ATP + tRNA(Cys) + L-Cysteine → L-Cysteinyl-tRNA(Cys) + Diphosphate + AMP | mitochondrion | 6.1.1.16 | cars-1_I | -
RM03650_X | ATP + tRNA(Cys) + L-Cysteine → L-Cysteinyl-tRNA(Cys) + Diphosphate + AMP | mitochondrion | 6.1.1.16 | cars-1_X | -
RM03654_I | ATP + tRNA(Gly) + Glycine → Glycyl-tRNA(Gly) + Diphosphate + AMP | mitochondrion | 6.1.1.14 | gars-1_I | -
RM03654_X | ATP + tRNA(Gly) + Glycine → Glycyl-tRNA(Gly) + Diphosphate + AMP | mitochondrion | 6.1.1.14 | gars-1_X | -
RM03655_I | ATP + tRNA(His) + L-Histidine → L-Histidyl-tRNA(His) + Diphosphate + AMP | mitochondrion | 6.1.1.21 | hars-1_I | -
RM03655_X | ATP + tRNA(His) + L-Histidine → L-Histidyl-tRNA(His) + Diphosphate + AMP | mitochondrion | 6.1.1.21 | hars-1_X | -
RM03656_I | ATP + tRNA(Ile) + L-Isoleucine → L-Isoleucyl-tRNA(Ile) + Diphosphate + AMP | mitochondrion | 6.1.1.5 | iars-2_I | -
RM03656_X | ATP + tRNA(Ile) + L-Isoleucine → L-Isoleucyl-tRNA(Ile) + Diphosphate + AMP | mitochondrion | 6.1.1.5 | iars-2_X | -
RM03657_I | ATP + tRNA(Leu) + L-Leucine → L-Leucyl-tRNA(Leu) + Diphosphate + AMP | mitochondrion | 6.1.1.4 | lars-2_I | -
RM03657_X | ATP + tRNA(Leu) + L-Leucine → L-Leucyl-tRNA(Leu) + Diphosphate + AMP | mitochondrion | 6.1.1.4 | lars-2_X | -
RM03658_I | ATP + tRNA(Lys) + L-Lysine → L-Lysine-tRNA (Lys) + Diphosphate + AMP | mitochondrion | 6.1.1.6 | kars-1_I | -
RM03658_X | ATP + tRNA(Lys) + L-Lysine → L-Lysine-tRNA (Lys) + Diphosphate + AMP | mitochondrion | 6.1.1.6 | kars-1_X | -
RM03659_I | ATP + tRNA(Met) + L-Methionine → L-Methionyl-tRNA (Met) + Diphosphate + AMP | mitochondrion | 6.1.1.10 | Y105E8A.20_I | -
RM03659_X | ATP + tRNA(Met) + L-Methionine → L-Methionyl-tRNA (Met) + Diphosphate + AMP | mitochondrion | 6.1.1.10 | Y105E8A.20_X | -
RM03660_I | ATP + tRNA(Phe) + L-Phenylalanine → L-Phenylalanyl-tRNA(Phe) + Diphosphate + AMP | mitochondrion | 6.1.1.20 | fars-2_I | -
RM03660_X | ATP + tRNA(Phe) + L-Phenylalanine → L-Phenylalanyl-tRNA(Phe) + Diphosphate + AMP | mitochondrion | 6.1.1.20 | fars-2_X | -
RM03661_I | ATP + tRNA(Pro) + L-Proline → L-Prolyl-tRNA(Pro) + Diphosphate + AMP | mitochondrion | 6.1.1.15 | pars-2_I | -
RM03661_X | ATP + tRNA(Pro) + L-Proline → L-Prolyl-tRNA(Pro) + Diphosphate + AMP | mitochondrion | 6.1.1.15 | pars-2_X | -
RM03662_I | ATP + tRNA(Ser) + L-Serine → L-Seryl-tRNA(Ser) + Diphosphate + AMP | mitochondrion | 6.1.1.11 | sars-2_I | -
RM03662_X | ATP + tRNA(Ser) + L-Serine → L-Seryl-tRNA(Ser) + Diphosphate + AMP | mitochondrion | 6.1.1.11 | sars-2_X | -
RM03663_I | ATP + tRNA(Thr) + L-Threonine → L-Threonyl-tRNA(Thr) + Diphosphate + AMP | mitochondrion | 6.1.1.3 | tars-1_I | -
RM03663_X | ATP + tRNA(Thr) + L-Threonine → L-Threonyl-tRNA(Thr) + Diphosphate + AMP | mitochondrion | 6.1.1.3 | tars-1_X | -
RM03664_I | ATP + tRNA(Trp) + L-Tryptophan → L-Tryptophanyl-tRNA(Trp) + Diphosphate + AMP | mitochondrion | 6.1.1.2 | prx-10_I | -
RM03664_X | ATP + tRNA(Trp) + L-Tryptophan → L-Tryptophanyl-tRNA(Trp) + Diphosphate + AMP | mitochondrion | 6.1.1.2 | prx-10_X | -
RM03665_I | ATP + tRNA(Val) + L-Valine → L-Valyl-tRNA(Val) + Diphosphate + AMP | mitochondrion | 6.1.1.9 | vars-1_I | -
RM03665_X | ATP + tRNA(Val) + L-Valine → L-Valyl-tRNA(Val) + Diphosphate + AMP | mitochondrion | 6.1.1.9 | vars-1_X | -
RM05577_I | ATP + tRNA(Asp) + L-Aspartate → L-Aspartyl-tRNA(Asp) + Diphosphate + AMP | mitochondrion | 6.1.1.12 | dars-2_I | -
RM05577_X | ATP + tRNA(Asp) + L-Aspartate → L-Aspartyl-tRNA(Asp) + Diphosphate + AMP | mitochondrion | 6.1.1.12 | dars-2_X | -
RM03651_I | ATP + tRNA(Gln) + L-Glutamate → Diphosphate + AMP + L-Glutamyl-tRNA(Gln) | mitochondrion | 6.1.1.24 | unknown gene | -
RM03905_I | ATP + H2O + L-Glutamyl-tRNA(Gln) + L-Glutamine ⇌ L-Glutaminyl-tRNA(Gln) + ADP + H+ + Phosphate + L-Glutamate | mitochondrion | 6.3.5.7 | C39B5.6_I and Y66D12A.7_I and Y41D4A.6_I | -
RM05578_I | ATP + tRNA (Glu) + L-Glutamate → L-Glutamyl-tRNA(Glu) + Diphosphate + AMP | mitochondrion | 6.1.1.17 | ears-2_I | -
RM03651_X | ATP + tRNA(Gln) + L-Glutamate → Diphosphate + AMP + L-Glutamyl-tRNA(Gln) | mitochondrion | 6.1.1.24 | unknown gene | -
RM03905_X | ATP + H2O + L-Glutamyl-tRNA(Gln) + L-Glutamine ⇌ L-Glutaminyl-tRNA(Gln) + ADP + H+ + Phosphate + L-Glutamate | mitochondrion | 6.3.5.7 | C39B5.6_X and Y66D12A.7_X and Y41D4A.6_X | -
RM05578_X | ATP + tRNA (Glu) + L-Glutamate → L-Glutamyl-tRNA(Glu) + Diphosphate + AMP | mitochondrion | 6.1.1.17 | ears-2_X | -

Genes: yars-1_I, yars-2_I, yars-1_X, yars-2_X, aars-2_I, aars-2_X, rars-1_I, rars-1_X, nars-1_I, nars-1_X, cars-1_I, cars-1_X, qars-1_I, qars-1_X, gars-1_I, gars-1_X, hars-1_I, hars-1_X, iars-1_I, iars-1_X, lars-1_I, lars-1_X, kars-1_I, kars-1_X, mars-1_I, Y105E8A.20_I, mars-1_X, Y105E8A.20_X, fars-1_I, fars-3_I, fars-1_X, fars-3_X, pars-1_I, pars-1_X, sars-1_I, sars-1_X, tars-1_I, tars-1_X, wars-1_I, wars-1_X, glp-4_I, glp-4_X, dars-1_I, dars-1_X, ears-1_I, ears-1_X, aars-1_I, aars-1_X, rars-2_I, rars-2_X, nars-2_I, nars-2_X, iars-2_I, iars-2_X, lars-2_I, lars-2_X, fars-2_I, fars-2_X, pars-2_I, pars-2_X, sars-2_I, sars-2_X, prx-10_I, prx-10_X, vars-1_I, vars-1_X, C39B5.6_I, Y66D12A.7_I, Y41D4A.6_I, C39B5.6_X, Y66D12A.7_X, Y41D4A.6_X, dars-2_I, dars-2_X, ears-2_I, ears-2_X

Subsystem: Aminoacyl-tRNA biosynthesis